104628.50 (emmamglass/ProbioticsAndWomensHealth): Butanoate metabolism
Organism: Helicobacter suis
3 reactions and 2 genes.
The model file names no subsystems; reactions are grouped by the subsystem or pathway that their identifiers have in BiGG, VMH, KEGG or MetaCyc, so a group may be only a fragment of its pathway.
Identifiers like hezz:EO776_08395 are KEGG genes, often of other species, which seem to stand in for this genome's matching genes.

- (S,S)-2,3-Butanediol + NAD ⇌ NADH + H+ + ACTN in the cytosol. (S,S)-Butane-2,3-diol:NAD+ oxidoreductase (EC 1.1.1.76), encoded by hezz:EO776_08395.
- ACTN + NAD ⇌ DTYL + NADH + H+ in the cytosol. Acetoin:NAD+ oxidoreductase (EC 1.1.1.-, 1.1.1.304, 1.1.1.5), encoded by hezz:EO776_08395.
- 4-Hydroxybutanoate + Acetyl-CoA ⇌ Acetate + 4-Hydroxybutyryl-CoA in the cytosol. RXN-8889 (EC 2.8.3.-), encoded by pcag:NCTC12856_01248.

Genes: hezz:EO776_08395, pcag:NCTC12856_01248